2702.423 (emmamglass/bacterialvaginosis_interactions): Methane metabolism
Organism: Gardnerella vaginalis
3 reactions and 3 genes.
The model file names no subsystems; reactions are grouped by the subsystem or pathway that their identifiers have in BiGG, VMH, KEGG or MetaCyc, so a group may be only a fragment of its pathway.
The model names genes by KEGG entries, such as cthm:CFE_0172. These are probably homologs, not this organism's own genes.

- CO2 + 3 H+ + Reducedferredoxin <=> CO + H2O + Oxidizedferredoxin in the cytosol. carbon-monoxide,water:ferredoxin oxidoreductase (EC 1.2.7.4), encoded by cthm:CFE_0172.
- D-arabino-6-Phospho-hex-3-ulose <=> D-fructose-6-phosphate in the cytosol. D-Arabino-Hex-3-Ulose-6-Phosphate Isomerase (EC 5.3.1.27), encoded by gvg:HMPREF0421_21239.
- Glycerone-phosphate + Glyceraldehyde3-phosphate <=> D-fructose-1,6-bisphosphate in the cytosol. Fructose-Bisphosphate Aldolase, Putative (EC 4.1.2.13), encoded by gvg:HMPREF0421_20056.